One subsystem of Path2Models BMID000000141285, a genome-scale metabolic model of Escherichia coli O9:H4 (strain HS): 95 reactions and 102 genes.
The model assigns no subsystems; reactions are grouped by the KEGG pathway of their KEGG reaction, so a group may be only a fragment of its pathway. Arrows are two-way because the pipeline did not curate directions.

1. ATP:UMP phosphotransferase, EC 2.7.4.14, 2.7.4.22, 2.7.4.25, 2.7.4.4
   UDP + ADP <-> ATP + UMP(2-)  (intracellular)
   Genes: EcHS_A0173 or EcHS_A1016 or MetaCyc_GHHI_173_MONOMER or MetaCyc_GHHI_1011_MONOMER
   KEGG R00158

2. UMP:diphosphate phospho-alpha-D-ribosyltransferase, EC 2.4.2.9
   uracil + 5-phosphoribosyl diphosphate <-> diphosphate(3-) + UMP(2-)  (intracellular)
   Genes: EcHS_A2633 or MetaCyc_GHHI_2614_MONOMER
   KEGG R00966

3. Orotidine-5'-phosphate:diphosphate phospho-alpha-D-ribosyl-transferase, EC 2.4.2.10
   orotate + 5-phosphoribosyl diphosphate <-> diphosphate(3-) + orotidine 5'-phosphate(3-)  (intracellular)
   Genes: EcHS_A3851 or MetaCyc_GHHI_3846_MONOMER
   KEGG R01870

4. orotidine-5'-phosphate carboxy-lyase (UMP-forming), EC 4.1.1.23
   H(+) + orotidine 5'-phosphate(3-) <-> CO(2) + UMP(2-)  (intracellular)
   Genes: EcHS_A1393 or MetaCyc_GHHI_1384_MONOMER or MetaCyc_GHHI_4432_MONOMER
   KEGG R00965

5. N-Carbamoyl-beta-alanine amidohydrolase, EC 3.5.1.6
   2 H(+) + H2O + N-carbamoyl-beta-alaninate <-> CO(2) + beta-alanine zwitterion + NH4(+)  (intracellular)
   KEGG R00905

6. CTP aminohydrolase, EC 3.5.4.13
   H(+) + H2O + CTP(3-) <-> UTP (3-) + NH4(+)  (intracellular)
   Genes: EcHS_A2205
   KEGG R00568

7. UTP:ammonia ligase (ADP-forming), EC 6.3.4.2
   2 H(+) + CTP(3-) + ADP + phosphate <-> UTP (3-) + NH4(+) + ATP  (intracellular)
   Genes: EcHS_A2924
   KEGG R00571

8. Cytidine aminohydrolase, EC 3.5.4.5
   H(+) + H2O + cytidine <-> NH4(+) + uridine  (intracellular)
   Genes: EcHS_A2277 or MetaCyc_GHHI_2264_MONOMER
   KEGG R01878

9. Cytosine aminohydrolase, EC 3.5.4.1
   H(+) + H2O + cytosine <-> NH4(+) + uracil  (intracellular)
   Genes: EcHS_A0402 or MetaCyc_GHHI_400_MONOMER
   KEGG R00974

10. dCTP aminohydrolase, EC 3.5.4.13, 3.5.4.14
   H(+) + H2O + dCTP(3-) <-> NH4(+) + dUTP(3-)  (intracellular)
   Genes: EcHS_A2205 or MetaCyc_GHHI_2190_MONOMER
   KEGG R02325

11. dUTP:uridine 5'-phosphotransferase, EC 2.7.1.48
   2 H(+) + dUDP + UMP(2-) <-> uridine + dUTP(3-)  (intracellular)
   Genes: EcHS_A2206
   KEGG R02332

12. dUTP:cytidine 5'-phosphotransferase, EC 2.7.1.48
   2 H(+) + CMP + dUDP <-> cytidine + dUTP(3-)  (intracellular)
   Genes: EcHS_A2206
   KEGG R02372

13. ATP:cytidine 5'-phosphotransferase, EC 2.7.1.-, 2.7.1.48, 2.7.1.76
   H(+) + CMP + ADP <-> ATP + cytidine  (intracellular)
   Genes: EcHS_A2206
   KEGG R00513

14. UTP:cytidine 5'-phosphotransferase, EC 2.7.1.48
   2 H(+) + UDP + CMP <-> UTP (3-) + cytidine  (intracellular)
   Genes: EcHS_A2206
   KEGG R00516

15. GTP:cytidine 5'-phosphotransferase, EC 2.7.1.-, 2.7.1.48
   H(+) + cytidine + GTP <-> H(+) + GDP(2-) + CMP  (intracellular)
   Genes: EcHS_A2206
   KEGG R00517

16. GTP:uridine 5'-phosphotransferase, EC 2.7.1.48
   H(+) + uridine + GTP <-> H(+) + GDP(2-) + UMP(2-)  (intracellular)
   Genes: EcHS_A2206 or MetaCyc_GHHI_3548_MONOMER or MetaCyc_GHHI_2191_MONOMER
   KEGG R00968

17. ATP:uridine 5'-phosphotransferase, EC 2.7.1.48
   H(+) + ADP + UMP(2-) <-> uridine + ATP  (intracellular)
   Genes: EcHS_A2206 or MetaCyc_GHHI_3548_MONOMER or MetaCyc_GHHI_2191_MONOMER
   KEGG R00964

18. UTP:uridine 5'-phosphotransferase, EC 2.7.1.48
   2 H(+) + UDP + UMP(2-) <-> UTP (3-) + uridine  (intracellular)
   Genes: EcHS_A2206
   KEGG R00967

19. ITP:uridine 5'-phosphotransferase, EC 2.7.1.48
   2 H(+) + UMP(2-) + IDP <-> uridine + ITP(3-)  (intracellular)
   Genes: EcHS_A2206
   KEGG R00970

20. ITP:cytidine 5'-phosphotransferase, EC 2.7.1.48
   2 H(+) + CMP + IDP <-> cytidine + ITP(3-)  (intracellular)
   Genes: EcHS_A2206
   KEGG R00962

21. dATP:cytidine 5'-phosphotransferase, EC 2.7.1.48
   H(+) + CMP + dADP <-> dATP + cytidine  (intracellular)
   Genes: EcHS_A2206
   KEGG R01548

22. dGTP:cytidine 5'-phosphotransferase, EC 2.7.1.48
   2 H(+) + CMP + dGDP <-> cytidine + dGTP(3-)  (intracellular)
   Genes: EcHS_A2206
   KEGG R02091

23. dTTP:cytidine 5'-phosphotransferase, EC 2.7.1.48
   2 H(+) + dTDP + CMP <-> cytidine + dTTP(3-)  (intracellular)
   Genes: EcHS_A2206
   KEGG R02096

24. dCTP:cytidine 5'-phosphotransferase, EC 2.7.1.48
   2 H(+) + CMP + dCDP <-> cytidine + dCTP(3-)  (intracellular)
   Genes: EcHS_A2206
   KEGG R02371

25. Cytidine-5'-monophosphate phosphohydrolase, EC 3.1.3.1, 3.1.3.2, 3.1.3.5
   H2O + CMP <-> cytidine + phosphate  (intracellular)
   Genes: EcHS_A0557 or EcHS_A2440 or EcHS_A2882 or EcHS_A4608
   KEGG R00511

26. Cytidine ribohydrolase, EC 3.2.2.1, 3.2.2.3, 3.2.2.8
   H2O + cytidine <-> beta-D-ribose + cytosine  (intracellular)
   Genes: EcHS_A2298
   KEGG R02137

27. Cytidine:orthophosphate alpha-D-ribosyltransferase, EC 2.4.2.2
   cytidine + phosphate <-> alpha-D-ribose 1-phosphate(2-) + cytosine  (intracellular)
   Genes: EcHS_A2298
   KEGG R02296

28. Uridine:phosphate alpha-D-ribosyltransferase, EC 2.4.2.2, 2.4.2.3
   uridine + phosphate <-> uracil + alpha-D-ribose 1-phosphate(2-)  (intracellular)
   Genes: EcHS_A4055 or MetaCyc_GHHI_4048_MONOMER
   KEGG R01876

29. deoxyuridine:orthophosphate 2-deoxy-D-ribosyltransferase, EC 2.4.2.1, 2.4.2.2, 2.4.2.23, 2.4.2.4
   2'-deoxyuridine + phosphate <-> uracil + 2-deoxy-alpha-D-ribose 1-phosphate(2-)  (intracellular)
   Genes: EcHS_A4619 or EcHS_A4617 or MetaCyc_GHHI_4608_MONOMER
   KEGG R02484

30. thymidine:phosphate deoxy-alpha-D-ribosyltransferase, EC 2.4.2.2, 2.4.2.4
   thymidine + phosphate <-> thymine + 2-deoxy-alpha-D-ribose 1-phosphate(2-)  (intracellular)
   Genes: EcHS_A4617 or MetaCyc_GHHI_4608_MONOMER
   KEGG R01570

31. 5-Methylcytosine aminohydrolase, EC 3.5.4.1
   H(+) + H2O + 5-methylcytosine <-> NH4(+) + thymine  (intracellular)
   Genes: EcHS_A0402
   KEGG R01411

32. Deoxycytidine aminohydrolase, EC 3.5.4.14, 3.5.4.5
   H(+) + H2O + 2'-deoxycytidine <-> NH4(+) + 2'-deoxyuridine  (intracellular)
   Genes: EcHS_A2277 or MetaCyc_GHHI_2264_MONOMER
   KEGG R02485

33. ATP:deoxyuridine 5'-phosphotransferase, EC 2.7.1.21, 2.7.1.76
   H(+) + dUMP + ADP <-> ATP + 2'-deoxyuridine  (intracellular)
   Genes: EcHS_A1347 or MetaCyc_GHHI_1339_MONOMER
   KEGG R02099

34. R09983, EC 3.5.1.-
   H(+) + H2O + (Z)-3-aminoacrylate <-> NH4(+) + 3-oxopropanoate  (intracellular)
   Genes: EcHS_A1124
   KEGG R09983

35. 3-hydroxypropionate:NADP+ oxidoreductase, EC 1.1.1.-, 1.1.1.298
   H(+) + 3-oxopropanoate + NADPH <-> NADP(+) + 3-hydroxypropanoate  (intracellular)
   Genes: EcHS_A1629 or EcHS_A1123 or MetaCyc_GHHI_1116_MONOMER
   KEGG R09289

36. NADPH:oxidized-thioredoxin oxidoreductase, EC 1.6.4.5, 1.8.1.9
   H(+) + thioredoxin disulfide + NADPH <-> thioredoxin + NADP(+)  (intracellular)
   Genes: EcHS_A0992 or MetaCyc_GHHI_987_MONOMER
   KEGG R02016

37. 5,6-Dihydrouracil:NADP+ oxidoreductase, EC 1.3.1.1, 1.3.1.2
   H(+) + uracil + NADPH <-> NADP(+) + 5,6-dihydrouracil  (intracellular)
   KEGG R00978

38. 5,6-Dihydrouracil amidohydrolase, EC 3.5.2.2
   H2O + 5,6-dihydrouracil <-> H(+) + N-carbamoyl-beta-alaninate  (intracellular)
   Genes: EcHS_A3033 or MetaCyc_GHHI_3021_MONOMER
   KEGG R02269

39. 5,6-Dihydrouracil:NAD+ oxidoreductase, EC 1.3.1.1
   H(+) + NADH(2-) + uracil <-> 5,6-dihydrouracil + NAD(+)  (intracellular)
   Genes: MetaCyc_GHHI_2268_MONOMER
   KEGG R00977

40. (S)-dihydroorotate:NAD+ oxidoreductase, EC 1.3.1.14, 1.3.3.2, 1.3.99.11
   H(+) + NADH(2-) + orotate <-> (S)-dihydroorotate + NAD(+)  (intracellular)
   Genes: EcHS_A1054
   KEGG R01869

41. (S)-dihydroorotate amidohydrolase, EC 3.5.2.3
   H2O + (S)-dihydroorotate <-> H(+) + N-carbamoyl-L-aspartate(2-)  (intracellular)
   Genes: EcHS_A1185 or MetaCyc_GHHI_1177_MONOMER
   KEGG R01993

42. carbamoyl-phosphate:L-aspartate carbamoyltransferase, EC 2.1.3.2
   H(+) + N-carbamoyl-L-aspartate(2-) + phosphate <-> carbamoyl phosphate(2-) + L-aspartate(1-)  (intracellular)
   Genes: EcHS_A4500 or EcHS_A4501 or MetaCyc_GHHI_3018_MONOMER or MetaCyc_GHHI_4492_MONOMER or MetaCyc_GHHI_4493_MONOMER
   KEGG R01397

43. hydrogen-carbonate:L-glutamine amido-ligase (ADP-forming, carbamate-phosphorylating), EC 6.3.5.5
   H2O + 2 ATP + L-glutamine zwitterion + bicarbonate <-> 2 H(+) + carbamoyl phosphate(2-) + 2 ADP + L-glutamate + phosphate  (intracellular)
   Genes: EcHS_A0035 or EcHS_A0036 or MetaCyc_GHHI_34_MONOMER or MetaCyc_GHHI_35_MONOMER
   KEGG R00575

44. UTP:L-glutamine amido-ligase (ADP-forming), EC 6.3.4.2
   2 H(+) + CTP(3-) + ADP + L-glutamate + phosphate <-> UTP (3-) + H2O + ATP + L-glutamine zwitterion  (intracellular)
   Genes: EcHS_A2924 or MetaCyc_GHHI_2908_MONOMER
   KEGG R00573

45. UTP:RNA uridylyltransferase, EC 2.7.7.48, 2.7.7.52, 2.7.7.6
   diphosphate(3-) + A 3'-phosphopolynucleotide <-> UTP (3-) + A 3'-phosphopolynucleotide  (intracellular)
   Genes: EcHS_A3489 or EcHS_A3860 or EcHS_A4220 or EcHS_A4221
   KEGG R00443

46. polyribonucleotide:phosphate uridylyltransferase, EC 2.7.7.8
   UDP + A 3'-phosphopolynucleotide <-> A 3'-phosphopolynucleotide + phosphate  (intracellular)
   Genes: EcHS_A3356
   KEGG R00438

47. CTP:RNA cytidylyltransferase (DNA-directed), EC 2.7.7.48, 2.7.7.6
   A 3'-phosphopolynucleotide + CTP(3-) <-> diphosphate(3-) + A 3'-phosphopolynucleotide  (intracellular)
   Genes: EcHS_A3489 or EcHS_A3860 or EcHS_A4220 or EcHS_A4221
   KEGG R00442

48. polyribonucleotide:phosphate cytidylyltransferase, EC 2.7.7.8
   CDP + A 3'-phosphopolynucleotide <-> A 3'-phosphopolynucleotide + phosphate  (intracellular)
   Genes: EcHS_A3356
   KEGG R00440

49. Deoxycytidine triphosphate:DNA deoxynucleotidyltransferase (DNA-directed), EC 2.7.7.7
   diphosphate(3-) + DNA <-> dCTP(3-) + DNA  (intracellular)
   Genes: EcHS_A0186 or EcHS_A0218 or EcHS_A0547 or EcHS_A0692 or EcHS_A1221 or EcHS_A1933 or EcHS_A3914 or EcHS_A4088 or EcHS_A4515 or EcHS_A4606
   KEGG R00377

50. dCTP:uridine 5'-phosphotransferase, EC 2.7.1.48
   2 H(+) + dCDP + UMP(2-) <-> uridine + dCTP(3-)  (intracellular)
   Genes: EcHS_A2206
   KEGG R02327

51. 2'-Deoxyuridine 5'-triphosphate:oxydized-thioredoxin 2'-oxidoreductase, EC 1.17.4.2
   thioredoxin + CTP(3-) <-> thioredoxin disulfide + H2O + dCTP(3-)  (intracellular)
   Genes: EcHS_A4492
   KEGG R02022

52. ATP:dCDP phosphotransferase, EC 2.7.4.6
   H(+) + ATP + dCDP <-> dCTP(3-) + ADP  (intracellular)
   Genes: EcHS_A2669 or MetaCyc_GHHI_2650_MONOMER
   KEGG R02326

53. 2'-Deoxyuridine 5'-diphosphate:oxidized-thioredoxin 2'-oxidoreductase, EC 1.17.4.1
   thioredoxin + UDP <-> thioredoxin disulfide + H2O + dUDP  (intracellular)
   Genes: EcHS_A2374 or EcHS_A2375 or EcHS_A2811 or EcHS_A2812 or MetaCyc_GHHI_2361_MONOMER or MetaCyc_GHHI_2362_MONOMER or MetaCyc_GHHI_2795_MONOMER or MetaCyc_GHHI_2796_MONOMER or MetaCyc_GHHI_2913_MONOMER
   KEGG R02018

54. ATP:dUDP phosphotransferase, EC 2.7.4.6
   H(+) + ATP + dUDP <-> dUTP(3-) + ADP  (intracellular)
   Genes: EcHS_A2669 or MetaCyc_GHHI_2650_MONOMER
   KEGG R02331

55. 2'-Deoxyuridine 5'-triphosphate:oxydized-thioredoxin 2'-oxidoreductase, EC 1.17.4.2
   thioredoxin disulfide + H2O + dUTP(3-) <-> UTP (3-) + thioredoxin  (intracellular)
   Genes: EcHS_A4492
   KEGG R02023

56. 2'-Deoxycytidine diphosphate:oxidized-thioredoxin 2'-oxidoreductase, EC 1.17.4.1
   thioredoxin + CDP <-> thioredoxin disulfide + H2O + dCDP  (intracellular)
   Genes: EcHS_A2374 or EcHS_A2375 or EcHS_A2811 or EcHS_A2812
   KEGG R02024

57. ATP:dCMP phosphotransferase, EC 2.7.4.14, 2.7.4.25, 2.7.4.-
   dCDP + ADP <-> dCMP(2-) + ATP  (intracellular)
   Genes: EcHS_A1016 or MetaCyc_GHHI_1011_MONOMER
   KEGG R01665

58. 2'-Deoxycytidine 5'-monophosphate phosphohydrolase, EC 3.1.3.-, 3.1.3.5
   H2O + dCMP(2-) <-> 2'-deoxycytidine + phosphate  (intracellular)
   Genes: EcHS_A0557 or EcHS_A2440 or EcHS_A2882 or EcHS_A4608
   KEGG R01664

59. dCDP nucleotidohydrolase, EC 3.6.1.12, 3.6.1.15, 3.6.1.19, 3.6.1.6, 3.6.1.9
   H2O + dCDP <-> H(+) + dCMP(2-) + phosphate  (intracellular)
   Genes: EcHS_A1016
   KEGG R01667

60. ATP:UDP phosphotransferase, EC 2.7.4.6
   H(+) + UDP + ATP <-> UTP (3-) + ADP  (intracellular)
   Genes: EcHS_A2669
   KEGG R00156

61. Uridine triphosphate pyrophosphohydrolase, EC 3.1.3.31, 3.1.4.1, 3.6.1.19, 3.6.1.23, 3.6.1.8, 3.6.1.9
   H(+) + diphosphate(3-) + UMP(2-) <-> UTP (3-) + H2O  (intracellular)
   Genes: EcHS_A2925 or EcHS_A3114
   KEGG R00662

62. UTP phosphohydrolase, EC 3.1.3.31, 3.1.3.8, 3.6.1.15, 3.6.1.28, 3.6.1.3, 3.6.1.39, 3.6.1.5, 3.6.1.6, 3.6.1.9, 3.6.3.44, 3.6.4.1, 3.6.4.12, 3.6.4.13, 3.6.4.2, 3.6.4.8, 3.6.4.9
   H(+) + H(+) + UDP + phosphate <-> UTP (3-) + H2O  (intracellular)
   KEGG R00159

63. dUTP nucleotidohydrolase, EC 3.6.1.19, 3.6.1.23
   H2O + dUTP(3-) <-> H(+) + diphosphate(3-) + dUMP  (intracellular)
   Genes: EcHS_A3849 or EcHS_A3114 or MetaCyc_GHHI_3844_MONOMER
   KEGG R02100

64. ATP:dUMP phosphotransferase, EC 2.7.4.14, 2.7.4.22, 2.7.4.25, 2.7.4.4, 2.7.4.9, 2.7.4.-
   dUDP + ADP <-> dUMP + ATP  (intracellular)
   Genes: EcHS_A1220
   KEGG R02098

65. 5,10-Methylenetetrahydrofolate:dUMP C-methyltransferase, EC 2.1.1.45
   (6R)-5,10-methylenetetrahydrofolate + dUMP <-> dTMP + dihydrofolate(2-)  (intracellular)
   Genes: EcHS_A2973 or MetaCyc_GHHI_2959_MONOMER
   KEGG R02101

66. ATP:dTMP phosphotransferase, EC 2.7.4.12, 2.7.4.9
   dTDP + ADP <-> dTMP + ATP  (intracellular)
   Genes: EcHS_A1220 or MetaCyc_GHHI_1194_MONOMER or MetaCyc_GHHI_1213_MONOMER
   KEGG R02094

67. Thymidylate 5'-phosphohydrolase, EC 3.1.3.35, 3.1.3.5
   H2O + dTMP <-> thymidine + phosphate  (intracellular)
   Genes: EcHS_A0557 or EcHS_A2440 or EcHS_A2882 or EcHS_A4608
   KEGG R01569

68. ATP:thymidine 5'-phosphotransferase, EC 2.7.1.21
   H(+) + dTMP + ADP <-> ATP + thymidine  (intracellular)
   Genes: EcHS_A1347 or MetaCyc_GHHI_1339_MONOMER
   KEGG R01567

69. deoxythymidine triphosphate:DNA deoxynucleotidyltransferase (DNA-directed), EC 2.7.7.7
   diphosphate(3-) + DNA <-> dTTP(3-) + DNA  (intracellular)
   Genes: EcHS_A0186 or EcHS_A0218 or EcHS_A0547 or EcHS_A0692 or EcHS_A1221 or EcHS_A1933 or EcHS_A3914 or EcHS_A4088 or EcHS_A4515 or EcHS_A4606
   KEGG R00378

70. dTTP:uridine 5'-phosphotransferase, EC 2.7.1.48
   2 H(+) + dTDP + UMP(2-) <-> uridine + dTTP(3-)  (intracellular)
   Genes: EcHS_A2206
   KEGG R02097

71. ATP:dTDP phosphotransferase, EC 2.7.4.6
   H(+) + dTDP + ATP <-> dTTP(3-) + ADP  (intracellular)
   Genes: EcHS_A2669 or MetaCyc_GHHI_2650_MONOMER
   KEGG R02093

72. dATP:uridine 5'-phosphotransferase, EC 2.7.1.48
   H(+) + dADP + UMP(2-) <-> dATP + uridine  (intracellular)
   Genes: EcHS_A2206
   KEGG R01549

73. dGTP:uridine 5'-phosphotransferase, EC 2.7.1.48
   2 H(+) + dGDP + UMP(2-) <-> uridine + dGTP(3-)  (intracellular)
   Genes: EcHS_A2206
   KEGG R01880

74. Uridine 5'-monophosphate phosphohydrolase, EC 3.1.3.1, 3.1.3.2, 3.1.3.25, 3.1.3.31, 3.1.3.5, 3.1.4.16
   H2O + UMP(2-) <-> uridine + phosphate  (intracellular)
   Genes: EcHS_A0557 or EcHS_A2440 or EcHS_A2882 or EcHS_A4608
   KEGG R00963

75. CTP diphosphohydrolase (diphosphate-forming), EC 3.6.1.-, 3.6.1.19, 3.6.1.8
   H2O + CTP(3-) <-> H(+) + diphosphate(3-) + CMP  (intracellular)
   Genes: EcHS_A2925 or MetaCyc_GHHI_1833_MONOMER
   KEGG R00515

76. (S)-dihydroorotate:fumarate oxidoreductase, EC 1.3.98.1
   orotate + succinate(2-) <-> (S)-dihydroorotate + fumarate(2-)  (intracellular)
   Genes: EcHS_A1054 or MetaCyc_GHHI_1048_MONOMER
   KEGG R01867

77. (S)-dihydroorotate:quinone oxidoreductase, EC 1.3.5.2
   orotate + a quinol <-> a quinone + (S)-dihydroorotate  (intracellular)
   Genes: EcHS_A1054
   KEGG R01868

78. 5,6-Dihydrothymine:NAD+ oxidoreductase, EC 1.3.1.1
   H(+) + NADH(2-) + thymine <-> 5,6-dihydrothymine + NAD(+)  (intracellular)
   Genes: MetaCyc_GHHI_2268_MONOMER
   KEGG R01414

79. 5,6-Dihydrothymine amidohydrolase, EC 3.5.2.2
   H2O + 5,6-dihydrothymine <-> H(+) + 3-ureido-isobutyrate  (intracellular)
   Genes: EcHS_A3033 or MetaCyc_GHHI_3021_MONOMER
   KEGG R03055

80. 5,6-Dihydrothymine:NADP+ oxidoreductase, EC 1.3.1.2
   H(+) + thymine + NADPH <-> NADP(+) + 5,6-dihydrothymine  (intracellular)
   Genes: MetaCyc_GHHI_2268_MONOMER
   KEGG R01415

81. R09981
   H2O + (Z)-3-ureidoacrylate + NAD(+) <-> NADH(2-) + (Z)-3-ureidoacrylate peracid  (intracellular)
   KEGG R09981

82. uracil,FMNH2:oxygen oxidoreductase (uracil hydroxylating, ring-opening), EC 1.14.99.46
   H(+) + (Z)-3-ureidoacrylate peracid + flavin mononucleotide <-> uracil + FMNH2 + dioxygen  (intracellular)
   Genes: EcHS_A1122 or EcHS_A1127 or MetaCyc_GHHI_1120_MONOMER
   KEGG R09936

83. uracil hydro-lyase (adding D-ribose 5-phosphate;pseudouridine-5'-phosphate-forming), EC 3.2.-.-, 4.2.1.70
   H2O + pseudouridine 5'-phosphate(2-) <-> uracil + D-ribose 5-phosphate  (intracellular)
   Genes: EcHS_A2302
   KEGG R01055

84. (Z)-3-ureidoacrylate-peracid amidohydrolase, EC 3.5.1.-, 3.5.1.110
   H2O + (Z)-3-ureidoacrylate peracid <-> H(+) + (Z)-3-aminoperacrylic acid + carbamate  (intracellular)
   Genes: EcHS_A1126 or MetaCyc_GHHI_1119_MONOMER
   KEGG R09947

85. R09982
   (Z)-3-aminoperacrylic acid <-> (Z)-3-aminoacrylate  (intracellular)
   Genes: EcHS_A1125
   KEGG R09982

86. Ureidoacrylate amidohydrolase, EC 3.5.1.110
   H2O + (Z)-3-ureidoacrylate <-> H(+) + (Z)-3-aminoacrylate + carbamate  (intracellular)
   Genes: EcHS_A1126
   KEGG R09980

87. UDP-glucose glucophosphohydrolase, EC 3.6.1.45, 3.6.1.8, 3.6.1.9
   H2O + UDP-D-glucose(2-) <-> 2 H(+) + UMP(2-) + alpha-D-glucose 1-phosphate(2-)  (intracellular)
   Genes: EcHS_A2925
   KEGG R00287

88. UDP phosphohydrolase, EC 3.1.3.31, 3.6.1.15, 3.6.1.22, 3.6.1.42, 3.6.1.5, 3.6.1.6, 3.6.1.9, 3.6.4.9
   UDP + H2O <-> H(+) + UMP(2-) + phosphate  (intracellular)
   KEGG R00155

89. ATP:pseudouridine 5'-phosphotransferase, EC 2.7.1.83
   H(+) + pseudouridine 5'-phosphate(2-) + ADP <-> ATP + pseudouridine  (intracellular)
   Genes: EcHS_A2303
   KEGG R03315

90. 2',3'-Cyclic UMP 3'-nucleotidohydrolase, EC 3.1.4.16
   H2O + 2',3'-cyclic UMP <-> H(+) + 3'-UMP  (intracellular)
   Genes: EcHS_A4467
   KEGG R03538

91. 2',3'-Cyclic CMP 3'-nucleotidohydrolase, EC 3.1.4.16
   H2O + 2',3'-cyclic CMP <-> H(+) + 3'-CMP  (intracellular)
   Genes: EcHS_A4467
   KEGG R03929

92. ATP:CDP phosphotransferase, EC 2.7.4.3, 2.7.4.6
   H(+) + CDP + ATP <-> CTP(3-) + ADP  (intracellular)
   Genes: EcHS_A2669 or MetaCyc_GHHI_2650_MONOMER
   KEGG R00570

93. CTP phosphohydrolase, EC 3.1.3.2, 3.1.3.8, 3.1.4.16, 3.1.4.37, 3.6.1.15, 3.6.1.28, 3.6.1.3, 3.6.1.5, 3.6.1.6, 3.6.1.9, 3.6.3.44, 3.6.4.1, 3.6.4.12, 3.6.4.13, 3.6.4.2, 3.6.4.8, 3.6.4.9
   H2O + CTP(3-) <-> H(+) + CDP + phosphate  (intracellular)
   KEGG R00569

94. ATP:CMP phosphotransferase, EC 2.7.4.14, 2.7.4.25, 2.7.4.3
   CDP + ADP <-> ATP + CMP  (intracellular)
   Genes: EcHS_A1016 or MetaCyc_GHHI_1011_MONOMER
   KEGG R00512

95. CDP phosphohydrolase, EC 3.1.3.2, 3.1.3.31, 3.1.4.16, 3.1.4.37, 3.6.1.15, 3.6.1.5, 3.6.1.6, 3.6.1.9, 3.6.4.9
   H2O + CDP <-> H(+) + CMP + phosphate  (intracellular)
   KEGG R00514

Genes: EcHS_A2374, EcHS_A2375, EcHS_A2811, EcHS_A2812, MetaCyc_GHHI_2361_MONOMER, MetaCyc_GHHI_2362_MONOMER, MetaCyc_GHHI_2795_MONOMER, MetaCyc_GHHI_2796_MONOMER, MetaCyc_GHHI_2913_MONOMER, EcHS_A0173, EcHS_A1016, MetaCyc_GHHI_173_MONOMER, MetaCyc_GHHI_1011_MONOMER, EcHS_A0035, EcHS_A0036, MetaCyc_GHHI_34_MONOMER, MetaCyc_GHHI_35_MONOMER, EcHS_A4500, EcHS_A4501, MetaCyc_GHHI_3018_MONOMER, MetaCyc_GHHI_4492_MONOMER, MetaCyc_GHHI_4493_MONOMER, EcHS_A1185, MetaCyc_GHHI_1177_MONOMER, EcHS_A1054, MetaCyc_GHHI_1048_MONOMER, EcHS_A3851, MetaCyc_GHHI_3846_MONOMER, EcHS_A3356, EcHS_A3489, EcHS_A3860, EcHS_A4220, EcHS_A4221, EcHS_A2669, EcHS_A2205, EcHS_A2924, MetaCyc_GHHI_2908_MONOMER, EcHS_A2633, MetaCyc_GHHI_2614_MONOMER, EcHS_A2206, MetaCyc_GHHI_3548_MONOMER, MetaCyc_GHHI_2191_MONOMER, EcHS_A0557, EcHS_A2440, EcHS_A2882, EcHS_A4608, EcHS_A4055, MetaCyc_GHHI_4048_MONOMER, EcHS_A3033, MetaCyc_GHHI_3021_MONOMER, MetaCyc_GHHI_2650_MONOMER, EcHS_A2277, MetaCyc_GHHI_2264_MONOMER, EcHS_A0402, MetaCyc_GHHI_400_MONOMER, EcHS_A2298, EcHS_A0992, MetaCyc_GHHI_987_MONOMER, EcHS_A4492, MetaCyc_GHHI_2190_MONOMER, EcHS_A0186, EcHS_A0218, EcHS_A0547, EcHS_A0692, EcHS_A1221, EcHS_A1933, EcHS_A3914, EcHS_A4088, EcHS_A4515, EcHS_A4606, EcHS_A3849, EcHS_A3114, MetaCyc_GHHI_3844_MONOMER, EcHS_A1220, EcHS_A1347, MetaCyc_GHHI_1339_MONOMER, EcHS_A4619, EcHS_A4617, MetaCyc_GHHI_4608_MONOMER, EcHS_A2973, MetaCyc_GHHI_2959_MONOMER, MetaCyc_GHHI_1194_MONOMER, MetaCyc_GHHI_1213_MONOMER, EcHS_A2303, EcHS_A1393, MetaCyc_GHHI_1384_MONOMER, MetaCyc_GHHI_4432_MONOMER, EcHS_A2925, EcHS_A4467, MetaCyc_GHHI_1833_MONOMER, EcHS_A1122, EcHS_A1127, MetaCyc_GHHI_1120_MONOMER, EcHS_A1126, MetaCyc_GHHI_1119_MONOMER, EcHS_A1629, EcHS_A1123, MetaCyc_GHHI_1116_MONOMER, EcHS_A1125, EcHS_A1124, EcHS_A2302, MetaCyc_GHHI_2268_MONOMER

Subsystem: Pyrimidine metabolism